Cysteine and methionine metabolism in Rickettsia rickettsii str. 'Sheila Smith'
Subsystem of 392021.5 (emmamglass/PATHGENN), a genome-scale metabolic model of Rickettsia rickettsii str. 'Sheila Smith'. It holds 10 reactions and 13 genes.
The model file names no subsystems; reactions are grouped by the subsystem or pathway that their identifiers have in BiGG, VMH, KEGG or MetaCyc, so a group may be only a fragment of its pathway.
The model names genes by KEGG entries, such as rri:A1G_02950. These are probably homologs, not this organism's own genes.

1. (R)-2-hydroxyacid:NAD+ oxidoreductase, EC 1.1.1.272, 1.1.1.337
   (2R)-3-Sulfolactate + NAD ⇌ 3-Sulfopyruvate + NADH + H+  (cytosol)
   Genes: rri:A1G_02950

2. L-Cysteate:2-oxoglutarate aminotransferase, EC 2.6.1.1
   L-Cysteate + 2-Oxoglutarate ⇌ L-Glutamate + 3-Sulfopyruvate  (cytosol)
   Genes: rri:A1G_00710

3. 2-keto-4-methylthiobutyrate transamination, EC 2.6.1.5, 2.6.1.57
   4-methylthio 2-oxobutyrate + L-Glutamate ⇌ 2-Oxoglutarate + L-Methionine  (cytosol)
   Genes: mdv:C5Q96_00430

4. 3-Sulfino-L-Alanine:2-Oxoglutarate Aminotransferase, EC 2.6.1.1
   3-Sulfinoalanine + 2-Oxoglutarate ⇌ 3-Sulfinopyruvate + L-Glutamate  (cytosol)
   Genes: rri:A1G_00710

5. CGT, EC 2.6.1.1, 2.6.1.3
   Mercaptopyruvate + L-Glutamate ⇌ 2-Oxoglutarate + L-Cysteine  (cytosol)
   Genes: rri:A1G_00710

6. 5-Methyltetrahydrofolate:L-homocysteine S-methyltransferase, EC 2.1.1.13
   Homocysteine + 5-Methyltetrahydrofolate ⇌ L-Methionine + Tetrahydrofolate  (cytosol)
   Genes: daa:AKL17_2636

7. Methionine Adenosyltransferase, EC 2.5.1.6
   H2O + ATP + L-Methionine → Phosphate + PPi + S-Adenosyl-L-methionine + H+  (cytosol)
   Genes: ras:RAS_13420 or rrj:RrIowa_1415 or rau:MC5_01805 or rpn:H374_2690

8. DNA (cytosine-5-)-methyltransferase, EC 2.1.1.37
   DNA cytosine + S-Adenosyl-L-methionine ⇌ DNA 5-methylcytosine + S-Adenosyl-homocysteine + H+  (cytosol)
   Genes: ank:AnaeK_3948 or rbo:A1I_07745 or rfe:RF_0138

9. ADENOSYLHOMOCYSTEINASE-RXN, EC 3.3.1.1
   H2O + S-Adenosyl-homocysteine ⇌ Adenosine + Homocysteine  (cytosol)
   Genes: stl:stu0293

10. Serine Acetyltransferase, EC 2.3.1.30
   Acetyl-CoA + L-Serine ⇌ O-Acetyl-L-serine + CoA  (cytosol)
   Genes: vei:Veis_4712

Genes: daa:AKL17_2636, stl:stu0293, rri:A1G_02950, mdv:C5Q96_00430, ank:AnaeK_3948, rbo:A1I_07745, rfe:RF_0138, ras:RAS_13420, rrj:RrIowa_1415, rau:MC5_01805, rpn:H374_2690, rri:A1G_00710, vei:Veis_4712